One subsystem of Gut microbiome atlas model msp_0043, a genome-scale metabolic model of Bacteroides coprocola (metagenomic species pangenome msp_0043): 18 reactions.
The model file names no subsystems; reactions are grouped by the subsystem or pathway that their identifiers have in BiGG, VMH, KEGG or MetaCyc, so a group may be only a fragment of its pathway.

1. L-Serine hydro-lyase (adding indoleglycerol-phosphate), EC 4.2.1.20
   L-Serine + indol → H2O + L-Tryptophan  (cytosol)

2. L-Arogenate hydro-lyase (decarboxylating), EC 4.2.1.51, 4.2.1.91
   H+ + Pretyrosine → H2O + CO2 + L-Phenylalanine  (cytosol)

3. Phosphoenolpyruvate:D-erythrose-4-phosphate, EC 2.5.1.54, 4.1.2.15
   H2O + Phosphoenolpyruvate + D-Erythrose4-phosphate → Phosphate + H+ + DAHP  (cytosol)

4. 2-Dehydro-3-deoxy-D-arabino-heptonate 7-phosphate phosphate-lyase, EC 4.2.3.4, 4.6.1.3
   DAHP → Phosphate + H+ + 5-Dehydroquinate  (cytosol)

5. 3-Dehydroquinate hydro-lyase, EC 4.2.1.10
   5-Dehydroquinate → H2O + 3-Dehydroshikimate  (cytosol)

6. Shikimate:NADP+ 5-oxidoreductase, EC 1.1.1.25, 1.1.1.282
   NADP + Shikimate ⇌ NADPH + H+ + 3-Dehydroshikimate  (cytosol)

7. (1S,2R)-1-C-(indol-3-yl)glycerol 3-phosphate, EC 4.1.2.8, 4.2.1.20
   Glyceraldehyde3-phosphate + indol → Indoleglycerol phosphate  (cytosol)

8. ATP:shikimate 3-phosphotransferase, EC 2.7.1.71
   ATP + Shikimate → ADP + 3-phosphoshikimate  (cytosol)

9. Phosphoenolpyruvate:3-phosphoshikimate, EC 2.5.1.19
   Phosphoenolpyruvate + 3-phosphoshikimate ⇌ Phosphate + H+ + 5-O--1-Carboxyvinyl-3-phosphoshikimate  (cytosol)

10. 5-O-(1-Carboxyvinyl)-3-phosphoshikimate phosphate-lyase, EC 4.2.3.5
   5-O--1-Carboxyvinyl-3-phosphoshikimate → Phosphate + H+ + Chorismate  (cytosol)

11. Chorismate pyruvate-lyase (amino-accepting), EC 4.1.3.27
   NH3 + Chorismate → H2O + Pyruvate + H+ + Anthranilate  (cytosol)

12. N-(5-Phospho-D-ribosyl)anthranilate:pyrophosphate, EC 2.4.2.18
   Anthranilate + PRPP → PPi + N-5-phosphoribosyl-anthranilate  (cytosol)

13. N-(5-Phospho-beta-D-ribosyl)anthranilate ketol-isomerase, EC 5.3.1.24
   N-5-phosphoribosyl-anthranilate ⇌ 1-(2-carboxyphenylamino)-1-deoxyribulose 5-phosphate  (cytosol)

14. 1-(2-Carboxyphenylamino)-1-deoxy-D-ribulose-5-phosphate, EC 4.1.1.48
   H+ + 1-(2-carboxyphenylamino)-1-deoxyribulose 5-phosphate → H2O + CO2 + Indoleglycerol phosphate  (cytosol)

15. Chorismate pyruvate-lyase (amino-accepting), EC 4.1.3.27
   L-Glutamine + Chorismate → Pyruvate + L-Glutamate + H+ + Anthranilate  (cytosol)

16. Chorismate pyruvatemutase, EC 5.4.99.5
   Chorismate → Prephenate  (cytosol)

17. Prephenate hydro-lyase (decarboxylating), EC 4.2.1.51, 4.2.1.91
   H+ + Prephenate → H2O + CO2 + Phenylpyruvate  (cytosol)

18. Prephenate:NAD+ oxidoreductase(decarboxylating), EC 1.3.1.12, 1.3.1.43, 1.3.1.52
   NAD + Prephenate → NADH + CO2 + p-hydroxyphenylpyruvate  (cytosol)

Subsystem: Phenylalanine, tyrosine and tryptophan biosynthesis